Methanosaeta_concilii (thepanlab/ProStoichiometric): Histidine metabolism
Organism: Methanothrix soehngenii
10 reactions and 11 genes.
The model file names no subsystems; reactions are grouped by the subsystem or pathway that their identifiers have in BiGG, VMH, KEGG or MetaCyc, so a group may be only a fragment of its pathway.

reaction | equation | compartment | EC | gene rule | PMID
PRPPS: Phosphoribosylpyrophosphate synthetase | ATP + Alpha-D-Ribose 5-phosphate <-> AMP + H+ + 5-Phospho-alpha-D-ribose 1-diphosphate | cytosol | 2.7.6.1 | CP002565_1_1404 | -
ATPPRT: ATP phosphoribosyltransferase | ATP + 5-Phospho-alpha-D-ribose 1-diphosphate -> Diphosphate + 1-(5-Phosphoribosyl)-ATP | cytosol | 2.4.2.17 | CP002565_1_1637 | -
PRATPP: Phosphoribosyl-ATP pyrophosphatase | H2O + 1-(5-Phosphoribosyl)-ATP -> H+ + Diphosphate + 1-(5-Phosphoribosyl)-AMP | cytosol | 3.6.1.31 | - | -
PRAMPC: Phosphoribosyl-AMP cyclohydrolase | H2O + 1-(5-Phosphoribosyl)-AMP -> 1-(5-Phosphoribosyl)-5-[(5-phosphoribosylamino)methylideneamino]imidazole-4-carboxamide | cytosol | 3.5.4.19 | CP002565_1_1714 | -
PRMICI: 1-(5-phosphoribosyl)-5-[(5-phosphoribosylamino)methylideneamino)imidazole-4-carboxamide isomerase | 1-(5-Phosphoribosyl)-5-[(5-phosphoribosylamino)methylideneamino]imidazole-4-carboxamide <-> 5-[(5-phospho-1-deoxyribulos-1-ylamino)methylideneamino]-1-(5-phosphoribosyl)imidazole-4-carboxamide | cytosol | 5.3.1.16 | CP002565_1_1950 or CP002565_1_263 | -
IG3PS: Imidazole-glycerol-3-phosphate synthase | L-Glutamine + 5-[(5-phospho-1-deoxyribulos-1-ylamino)methylideneamino]-1-(5-phosphoribosyl)imidazole-4-carboxamide -> 5-Amino-1-(5-Phospho-D-ribosyl)imidazole-4-carboxamide + D-erythro-1-(Imidazol-4-yl)glycerol 3-phosphate + L-Glutamate + H+ | cytosol | 2.4.2.-, 4.1.3.- | CP002565_1_2831 or (CP002565_1_2830 and CP002565_1_2831) or (CP002565_1_2831 and CP002565_1_549) | -
IGPDH: Imidazoleglycerol-phosphate dehydratase | D-erythro-1-(Imidazol-4-yl)glycerol 3-phosphate -> H2O + 3-(Imidazol-4-yl)-2-oxopropyl phosphate | cytosol | 4.2.1.19 | CP002565_1_262 | -
HSTPT: Histidinol-phosphate transaminase | L-Glutamate + 3-(Imidazol-4-yl)-2-oxopropyl phosphate -> 2-Oxoglutarate + L-Histidinol phosphate | cytosol | 2.6.1.9 | CP002565_1_1402 | -
HISTP: Histidinol-phosphatase | H2O + L-Histidinol phosphate -> L-Histidinol + Phosphate | cytosol | 3.1.3.15 | CP002565_1_262 | -
HISTD: Histidinol dehydrogenase | H2O + L-Histidinol + 2 NAD+ -> 3 H+ + L-Histidine + 2 NADH | cytosol | 1.1.1.23 | CP002565_1_704 | -

Genes: CP002565_1_1637, CP002565_1_704, CP002565_1_262, CP002565_1_1402, CP002565_1_2831, CP002565_1_2830, CP002565_1_549, CP002565_1_1714, CP002565_1_1950, CP002565_1_263, CP002565_1_1404